Transport in an organism or community that the file does not name (part 3 of 3)
Subsystem of S31_minglc_871_04-11-2021 (andreas-wagner-uzh/community-assembly-2022), a genome-scale metabolic model of an organism or community that the file does not name. It holds 775 reactions.
The model file names no subsystems; reactions are grouped by the subsystem or pathway that their identifiers have in BiGG, VMH, KEGG or MetaCyc, so a group may be only a fragment of its pathway.

reaction | equation | compartment | EC | gene rule | PMID
ijo1366_T_ECOLI_2057_UDPGtex | udpg [extracellular space] <-> udpg [periplasm] | several | - | - | -
ijo1366_T_ECOLI_1832_GTHRDtex | gthrd [extracellular space] <-> gthrd [periplasm] | several | - | - | -
ijo1366_T_ECOLI_1571_GTHRDabcpp | H2O [cytosol] + ATP [cytosol] + gthrd [periplasm] -> ADP [cytosol] + Phosphate [cytosol] + GSH [cytosol] + H+ [cytosol] | several | - | - | -
ijo1366_T_ECOLI_1570_GTHRDabc2pp | H2O [cytosol] + ATP [cytosol] + GSH [cytosol] -> ADP [cytosol] + Phosphate [cytosol] + gthrd [periplasm] + H+ [cytosol] | several | - | - | -
ijo1366_T_ECOLI_1941_MALTTRtexi | malttr [extracellular space] -> malttr [periplasm] | several | - | - | -
ijo1366_T_ECOLI_1585_MALTTRabcpp | H2O [cytosol] + ATP [cytosol] + malttr [periplasm] -> ADP [cytosol] + Phosphate [cytosol] + H+ [cytosol] + malttr [cytosol] | several | - | - | -
T_ECOLI_282_DM_AACALD | aacald [cytosol] -> aacald [extracellular space] | several | - | - | -
ijo1366_T_ECOLI_1490_ALLtex | all-D [extracellular space] <-> all-D [periplasm] | several | - | - | -
ijo1366_T_ECOLI_1491_ALLabcpp | H2O [cytosol] + ATP [cytosol] + all-D [periplasm] -> ADP [cytosol] + Phosphate [cytosol] + H+ [cytosol] + all-D [cytosol] | several | - | - | -
T_ECOLI_1783_GALCTNLtex | galctn-L [extracellular space] <-> galctn-L [periplasm] | several | - | - | -
T_ECOLI_1784_GALCTNLt2pp | H+ [periplasm] + galctn-L [periplasm] -> H+ [cytosol] + galctn-L [cytosol] | several | - | - | -
ijo1366_T_ECOLI_1465_ACSERtpp | O-Acetyl-L-serine [cytosol] -> acser [periplasm] | several | - | - | -
ijo1366_T_ECOLI_2045_TREtex | tre [extracellular space] <-> tre [periplasm] | several | - | - | -
ijo1366_T_ECOLI_2003_TREptspp | Phosphoenolpyruvate [cytosol] + tre [periplasm] -> Pyruvate [cytosol] + tre6p [cytosol] | several | - | - | -
ijo1366_T_ECOLI_1816_GLYBtex | glyb [extracellular space] <-> glyb [periplasm] | several | - | - | -
ijo1366_T_ECOLI_1568_GLYBabcpp | H2O [cytosol] + ATP [cytosol] + glyb [periplasm] -> ADP [cytosol] + Phosphate [cytosol] + H+ [cytosol] + glyb [cytosol] | several | - | - | -
ijo1366_T_ECOLI_1817_GLYBt2pp | H+ [periplasm] + glyb [periplasm] -> H+ [cytosol] + glyb [cytosol] | several | - | - | -
ijo1366_ECOLI_1579_LIPACabcpp_nottransport | H2O [cytosol] + ATP [cytosol] + Cold adapted KDO(2)-lipid (A) [cytosol] -> ADP [cytosol] + Phosphate [cytosol] + H+ [cytosol] + lipa_cold [periplasm] | several | - | - | -
ECOLI_1931_CLIPAtex_nottransport | lipa_cold [periplasm] -> lipa_cold [extracellular space] | several | - | - | -
ijo1366_CLIPAabctex: Cold lipid A transport via ABC system (periplasm to extracellular) | H2O [cytosol] + ATP [cytosol] + lipa_cold [periplasm] -> ADP [cytosol] + Phosphate [cytosol] + H+ [cytosol] + lipa_cold [extracellular space] | several | - | - | -
ijo1366_T_ECOLI_1741_FE3HOXtonex | H+ [periplasm] + fe3hox [extracellular space] -> H+ [cytosol] + fe3hox [periplasm] | several | - | - | -
ijo1366_T_ECOLI_1555_FE3HOXabcpp | H2O [cytosol] + ATP [cytosol] + fe3hox [periplasm] -> ADP [cytosol] + Phosphate [cytosol] + H+ [cytosol] + fe3hox [cytosol] | several | - | - | -
ijo1366_T_ECOLI_1869_PIt2rpp | Phosphate [periplasm] + H+ [periplasm] <-> Phosphate [cytosol] + H+ [cytosol] | several | - | - | -
ijo1366_T_ECOLI_2006_PItex | pi [extracellular space] <-> Phosphate [periplasm] | several | - | - | -
ijo1366_T_ECOLI_1939_MALTHXtexi | malthx [extracellular space] -> malthx [periplasm] | several | - | - | -
ijo1366_T_ECOLI_1583_MALTHXabcpp | H2O [cytosol] + ATP [cytosol] + malthx [periplasm] -> ADP [cytosol] + Phosphate [cytosol] + H+ [cytosol] + Maltohexaose [cytosol] | several | - | - | -
ijo1366_T_ECOLI_1688_CYTDtex | cytd [extracellular space] <-> cytd [periplasm] | several | - | - | -
ijo1366_T_ECOLI_1690_CYTDt2rpp | H+ [periplasm] + cytd [periplasm] <-> H+ [cytosol] + cytd [cytosol] | several | - | - | -
ijo1366_T_ECOLI_1689_CYTDt2pp | H+ [periplasm] + cytd [periplasm] -> H+ [cytosol] + cytd [cytosol] | several | - | - | -
ijo1366_T_ECOLI_1495_ANHGMtex | anhgm [extracellular space] <-> anhgm [periplasm] | several | - | - | -
ijo1366_ECOLI_1496_AGMt2pp_nottransport | H+ [periplasm] + anhgm [periplasm] -> H+ [cytosol] + N-Acetyl-D-glucosamine(anhydrous)N-Acetylmuramic acid [cytosol] | several | - | - | -
ijo1366_T_ECOLI_2037_TCYNTtex | tcynt [extracellular space] <-> tcynt [periplasm] | several | - | - | -
ijo1366_T_ECOLI_2047_TSULtex | tsul [extracellular space] <-> tsul [periplasm] | several | - | - | -
ijo1366_T_ECOLI_1637_TSULabcpp | H2O [cytosol] + ATP [cytosol] + tsul [periplasm] -> ADP [cytosol] + Phosphate [cytosol] + H+ [cytosol] + tsul [cytosol] | several | - | - | -
ijo1366_T_ECOLI_1814_GLYALDtex | glyald [extracellular space] <-> glyald [periplasm] | several | - | - | -
ijo1366_T_ECOLI_1815_GLYALDtpp | glyald [periplasm] <-> glyald [cytosol] | several | - | - | -
ijo1366_T_ECOLI_2052_TYRtex | tyr-L [extracellular space] <-> tyr-L [periplasm] | several | - | - | -
ijo1366_T_ECOLI_1886_TYRt2rpp | H+ [periplasm] + tyr-L [periplasm] <-> H+ [cytosol] + L-Tyrosine [cytosol] | several | - | - | -
ijo1366_T_ECOLI_1834_GUAtex | gua [extracellular space] <-> gua [periplasm] | several | - | - | -
ijo1366_T_ECOLI_1836_GUAtpp | gua [periplasm] <-> gua [cytosol] | several | - | - | -
ijo1366_T_ECOLI_1835_GUAt2pp | H+ [periplasm] + gua [periplasm] -> H+ [cytosol] + gua [cytosol] | several | - | - | -
ijo1366_T_ECOLI_1404_2AGPE120tipp | 2agpe120 [periplasm] -> 2-Acyl-sn-glycero-3-phosphoethanolamine (n-C12:0) [cytosol] | several | - | - | -
ijo1366_T_ECOLI_1919_INStex | ins [extracellular space] <-> ins [periplasm] | several | - | - | -
ijo1366_T_ECOLI_1847_INSt2rpp | H+ [periplasm] + ins [periplasm] <-> H+ [cytosol] + ins [cytosol] | several | - | - | -
ijo1366_T_ECOLI_1846_INSt2pp | H+ [periplasm] + ins [periplasm] -> H+ [cytosol] + ins [cytosol] | several | - | - | -
ijo1366_T_ECOLI_1482_DALAtex | ala-D [extracellular space] <-> ala-D [periplasm] | several | - | - | -
ijo1366_T_ECOLI_1483_DALAt2pp | H+ [periplasm] + ala-D [periplasm] -> H+ [cytosol] + D-Alanine [cytosol] | several | - | - | -
ijo1366_T_ECOLI_1882_THYMt3pp | H+ [periplasm] + thym [cytosol] -> H+ [cytosol] + thym [periplasm] | several | - | - | -
ijo1366_T_ECOLI_1492_ALLTNtex | alltn [extracellular space] <-> alltn [periplasm] | several | - | - | -
ijo1366_T_ECOLI_1493_ALLTNt2rpp | H+ [periplasm] + alltn [periplasm] <-> H+ [cytosol] + alltn [cytosol] | several | - | - | -
ijo1366_T_ECOLI_1616_PG180abcpp | H2O [cytosol] + ATP [cytosol] + Phosphatidylglycerol (dioctadecanoyl, n-C18:0) [cytosol] -> ADP [cytosol] + Phosphate [cytosol] + H+ [cytosol] + pg180 [periplasm] | several | - | - | -
ijo1366_T_ECOLI_1771_G3PItex | g3pi [extracellular space] <-> g3pi [periplasm] | several | - | - | -
ijo1366_T_ECOLI_1562_G3PIabcpp | H2O [cytosol] + ATP [cytosol] + g3pi [periplasm] -> ADP [cytosol] + Phosphate [cytosol] + H+ [cytosol] + g3pi [cytosol] | several | - | - | -
ijo1366_T_ECOLI_2038_THMtex | thm [extracellular space] <-> thm [periplasm] | several | - | - | -
ijo1366_T_ECOLI_1635_THMabcpp | H2O [cytosol] + ATP [cytosol] + thm [periplasm] -> ADP [cytosol] + Phosphate [cytosol] + H+ [cytosol] + thm [cytosol] | several | - | - | -
ijo1366_T_ECOLI_1462_ACNAMtex | acnam [extracellular space] <-> acnam [periplasm] | several | - | - | -
ijo1366_T_ECOLI_1463_ACNAMt2pp | H+ [periplasm] + acnam [periplasm] -> H+ [cytosol] + acnam [cytosol] | several | - | - | -
ijo1366_T_ECOLI_1980_NMNtex | nmn [extracellular space] <-> nmn [periplasm] | several | - | - | -
ijo1366_T_ECOLI_1899_NMNt7pp | H2O [cytosol] + nmn [periplasm] -> H+ [cytosol] + ribose-5-phosphate [cytosol] + Nicotinamide [cytosol] | several | - | - | -
ijo1366_T_ECOLI_1981_NMNPtpp | nmn [periplasm] -> Nicotinamide ribonucleotide [cytosol] | several | - | - | -
ijo1366_T_ECOLI_1611_PG120abcpp | H2O [cytosol] + ATP [cytosol] + Phosphatidylglycerol (didodecanoyl, n-C12:0) [cytosol] -> ADP [cytosol] + Phosphate [cytosol] + H+ [cytosol] + pg120 [periplasm] | several | - | - | -
ijo1366_T_ECOLI_2059_UDPGLCURtex | udpglcur [extracellular space] <-> udpglcur [periplasm] | several | - | - | -
T_ECOLI_270_DM_5DRIB | 5'-deoxyribose [cytosol] -> 5'-deoxyribose [extracellular space] | several | - | - | -
ijo1366_T_ECOLI_2072_XYLtex | xyl-D [extracellular space] <-> xyl-D [periplasm] | several | - | - | -
ijo1366_T_ECOLI_1640_XYLabcpp | H2O [cytosol] + ATP [cytosol] + xyl-D [periplasm] -> ADP [cytosol] + Phosphate [cytosol] + H+ [cytosol] + xyl-D [cytosol] | several | - | - | -
ijo1366_T_ECOLI_1894_XYLt2pp | H+ [periplasm] + xyl-D [periplasm] -> H+ [cytosol] + xyl-D [cytosol] | several | - | - | -
ijo1366_T_ECOLI_1411_2AGPG120tipp | 2agpg120 [periplasm] -> 2-Acyl-sn-glycero-3-phosphoglycerol (n-C12:0) [cytosol] | several | - | - | -
ijo1366_T_ECOLI_2004_PHEtex | phe-L [extracellular space] <-> phe-L [periplasm] | several | - | - | -
ijo1366_T_ECOLI_1868_PHEt2rpp | phe-L [periplasm] + H+ [periplasm] <-> L-Phenylalanine [cytosol] + H+ [cytosol] | several | - | - | -
ijo1366_ECOLI_2055_UDCPPtppi_nottransport | udcpp [periplasm] -> Undecaprenylphosphate [cytosol] | several | - | - | -
ijo1366_T_ECOLI_1825_GLYCLTtex | glyclt [extracellular space] <-> glyclt [periplasm] | several | - | - | -
ijo1366_T_ECOLI_1943_MANtex | man [extracellular space] <-> man [periplasm] | several | - | - | -
ijo1366_T_ECOLI_1944_MANptspp | Phosphoenolpyruvate [cytosol] + man [periplasm] -> Pyruvate [cytosol] + man6p [cytosol] | several | - | - | -
ijo1366_T_ECOLI_1698_DDCAtexi | ddca [extracellular space] -> ddca [periplasm] | several | - | - | -
ijo1366_ECOLI_1530_FACOAL120t2pp_nottransport | ATP [cytosol] + CoA [cytosol] + H+ [periplasm] + ddca [periplasm] -> PPi [cytosol] + AMP [cytosol] + H+ [cytosol] + ddcacoa [cytosol] | several | - | - | -
ijo1366_T_ECOLI_1467_ADEtex | ade [extracellular space] <-> ade [periplasm] | several | - | - | -
ijo1366_T_ECOLI_1468_ADEt2rpp | H+ [periplasm] + ade [periplasm] <-> H+ [cytosol] + Adenine [cytosol] | several | - | - | -
ijo1366_T_ECOLI_1733_FE2tex | fe2 [extracellular space] <-> Fe2+ [periplasm] | several | - | - | -
ijo1366_T_ECOLI_1551_FE2abcpp | H2O [cytosol] + ATP [cytosol] + Fe2+ [periplasm] -> ADP [cytosol] + Phosphate [cytosol] + Fe2+ [cytosol] + H+ [cytosol] | several | - | - | -
ijo1366_T_ECOLI_1732_FE2t3pp | Fe2+ [cytosol] + H+ [periplasm] -> Fe2+ [periplasm] + H+ [cytosol] | several | - | - | -
ijo1366_T_ECOLI_1735_FE2t2pp | Fe2+ [periplasm] + H+ [periplasm] -> Fe2+ [cytosol] + H+ [cytosol] | several | - | - | -
ijo1366_T_ECOLI_1734_FE2tpp | Fe2+ [periplasm] -> Fe2+ [cytosol] | several | - | - | -
ijo1366_T_ECOLI_1829_GSNtex | gsn [extracellular space] <-> gsn [periplasm] | several | - | - | -
ijo1366_T_ECOLI_1830_GSNt2pp | H+ [periplasm] + gsn [periplasm] -> H+ [cytosol] + gsn [cytosol] | several | - | - | -
ijo1366_T_ECOLI_2068_XANtex | xan [extracellular space] <-> xan [periplasm] | several | - | - | -
ijo1366_T_ECOLI_1892_XANt2pp | H+ [periplasm] + xan [periplasm] -> H+ [cytosol] + xan [cytosol] | several | - | - | -
ijo1366_T_ECOLI_2069_XANtpp | xan [periplasm] <-> xan [cytosol] | several | - | - | -
ijo1366_T_ECOLI_2054_UACGAMtex | uacgam [extracellular space] <-> uacgam [periplasm] | several | - | - | -
ijo1366_T_ECOLI_1699_DGMPtex | dgmp [extracellular space] <-> dGMP [periplasm] | several | - | - | -
ijo1366_T_ECOLI_1767_G1Ptex | g1p [extracellular space] <-> g1p [periplasm] | several | - | - | -
ijo1366_T_ECOLI_1623_PGP180abcpp | H2O [cytosol] + ATP [cytosol] + Phosphatidylglycerophosphate (dioctadecanoyl, n-C18:0) [cytosol] -> ADP [cytosol] + Phosphate [cytosol] + H+ [cytosol] + pgp180 [periplasm] | several | - | - | -
ijo1366_T_ECOLI_1643_BUTtex | but [extracellular space] <-> but [periplasm] | several | - | - | -
ijo1366_T_ECOLI_1644_BUTt2rpp | H+ [periplasm] + but [periplasm] <-> H+ [cytosol] + but [cytosol] | several | - | - | -
ijo1366_T_ECOLI_1600_PA160abcpp | H2O [cytosol] + ATP [cytosol] + 1,2-dihexadecanoyl-sn-glycerol 3-phosphate [cytosol] -> ADP [cytosol] + Phosphate [cytosol] + H+ [cytosol] + pa160 [periplasm] | several | - | - | -
ijo1366_T_ECOLI_1945_MAN6Ptex | man6p [extracellular space] <-> man6p [periplasm] | several | - | - | -
ijo1366_T_ECOLI_1946_MAN6Pt6_2pp | 2 Phosphate [cytosol] + man6p [periplasm] -> 2 Phosphate [periplasm] + man6p [cytosol] | several | - | - | -
ijo1366_T_ECOLI_2013_PROtex | pro-L [extracellular space] <-> pro-L [periplasm] | several | - | - | -
ijo1366_T_ECOLI_1627_PROabcpp | H2O [cytosol] + ATP [cytosol] + pro-L [periplasm] -> ADP [cytosol] + Phosphate [cytosol] + H+ [cytosol] + L-Proline [cytosol] | several | - | - | -
ijo1366_T_ECOLI_2008_PPAtex | ppa [extracellular space] <-> ppa [periplasm] | several | - | - | -
ijo1366_T_ECOLI_2036_TAURtex | taur [extracellular space] <-> taur [periplasm] | several | - | - | -
ijo1366_T_ECOLI_1634_TAURabcpp | H2O [cytosol] + ATP [cytosol] + taur [periplasm] -> ADP [cytosol] + Phosphate [cytosol] + H+ [cytosol] + taur [cytosol] | several | - | - | -
ijo1366_T_ECOLI_1930_LEUtex | leu-L [extracellular space] <-> leu-L [periplasm] | several | - | - | -
ijo1366_T_ECOLI_1578_LEUabcpp | H2O [cytosol] + ATP [cytosol] + leu-L [periplasm] -> ADP [cytosol] + Phosphate [cytosol] + H+ [cytosol] + L-Leucine [cytosol] | several | - | - | -
ijo1366_T_ECOLI_1854_LEUt2rpp | H+ [periplasm] + leu-L [periplasm] <-> H+ [cytosol] + L-Leucine [cytosol] | several | - | - | -
ijo1366_T_ECOLI_1982_NOtex | no [extracellular space] <-> no [periplasm] | several | - | - | -
ijo1366_T_ECOLI_1983_NOtpp | no [periplasm] <-> no [cytosol] | several | - | - | -
ijo1366_T_ECOLI_1409_2AGPE180tipp | 2agpe180 [periplasm] -> 2-Acyl-sn-glycero-3-phosphoethanolamine (n-C18:0) [cytosol] | several | - | - | -
ijo1366_T_ECOLI_1669_CPGNtonex | H+ [periplasm] + cpgn [extracellular space] -> H+ [cytosol] + cpgn [periplasm] | several | - | - | -
ijo1366_T_ECOLI_1541_CPGNabcpp | H2O [cytosol] + ATP [cytosol] + cpgn [periplasm] -> ADP [cytosol] + Phosphate [cytosol] + H+ [cytosol] + cpgn [cytosol] | several | - | - | -
ijo1366_T_ECOLI_1715_DTMPtex | dtmp [extracellular space] <-> dtmp [periplasm] | several | - | - | -
ECOLI_1720_ENLIPAtex_nottransport | enlipa [periplasm] -> enlipa [extracellular space] | several | - | - | -
ijo1366_T_ECOLI_1484_ALAtex | ala-L [extracellular space] <-> L-Alanine [periplasm] | several | - | - | -
ijo1366_T_ECOLI_1486_ALAt2pp | L-Alanine [periplasm] + H+ [periplasm] -> L-Alanine [cytosol] + H+ [cytosol] | several | - | - | -
ijo1366_T_ECOLI_1485_ALAabcpp | H2O [cytosol] + ATP [cytosol] + L-Alanine [periplasm] -> ADP [cytosol] + Phosphate [cytosol] + L-Alanine [cytosol] + H+ [cytosol] | several | - | - | -
ijo1366_T_ECOLI_1958_MNtex | mn2 [extracellular space] <-> mn2 [periplasm] | several | - | - | -
ijo1366_T_ECOLI_1959_MN2tpp | mn2 [periplasm] -> Manganese [cytosol] | several | - | - | -
ijo1366_T_ECOLI_1861_MN2t3pp | Manganese [cytosol] + H+ [periplasm] -> mn2 [periplasm] + H+ [cytosol] | several | - | - | -
ijo1366_T_ECOLI_1862_MNt2pp | mn2 [periplasm] + H+ [periplasm] -> Manganese [cytosol] + H+ [cytosol] | several | - | - | -
ijo1366_T_ECOLI_1748_FEOXAMtonex | H+ [periplasm] + feoxam [extracellular space] -> H+ [cytosol] + feoxam [periplasm] | several | - | - | -
ijo1366_T_ECOLI_1558_FEOXAMabcpp | H2O [cytosol] + ATP [cytosol] + feoxam [periplasm] -> ADP [cytosol] + Phosphate [cytosol] + H+ [cytosol] + Generic ferrioxamine-Fe-III [cytosol] | several | - | - | -
ijo1366_T_ECOLI_1808_GLUtex | glu-L [extracellular space] <-> glu-L [periplasm] | several | - | - | -
ijo1366_T_ECOLI_1567_GLUabcpp | H2O [cytosol] + ATP [cytosol] + glu-L [periplasm] -> ADP [cytosol] + Phosphate [cytosol] + L-Glutamate [cytosol] + H+ [cytosol] | several | - | - | -
ijo1366_T_ECOLI_1408_2AGPE161tipp | 2agpe161 [periplasm] -> 2-Acyl-sn-glycero-3-phosphoethanolamine (n-C16:1) [cytosol] | several | - | - | -
ijo1366_T_ECOLI_1848_Kt3pp | H+ [periplasm] + K+ [cytosol] -> H+ [cytosol] + k [periplasm] | several | - | - | -
ijo1366_T_ECOLI_1614_PG160abcpp | H2O [cytosol] + ATP [cytosol] + Phosphatidylglycerol (dihexadecanoyl, n-C16:0) [cytosol] -> ADP [cytosol] + Phosphate [cytosol] + H+ [cytosol] + pg160 [periplasm] | several | - | - | -
ijo1366_T_ECOLI_1999_PACALDtex | pacald [extracellular space] <-> pacald [periplasm] | several | - | - | -
ijo1366_T_ECOLI_1867_PACALDt2rpp | H+ [periplasm] + pacald [periplasm] <-> H+ [cytosol] + pacald [cytosol] | several | - | - | -
ijo1366_T_ECOLI_1478_AKGtex | akg [extracellular space] <-> akg [periplasm] | several | - | - | -
ijo1366_T_ECOLI_1479_AKGt2rpp | akg [periplasm] + H+ [periplasm] <-> 2-Oxoglutarate [cytosol] + H+ [cytosol] | several | - | - | -
ijo1366_T_ECOLI_1605_PE140abcpp | H2O [cytosol] + ATP [cytosol] + Phosphatidylethanolamine (ditetradecanoyl, n-C14:0) [cytosol] -> ADP [cytosol] + Phosphate [cytosol] + H+ [cytosol] + pe140 [periplasm] | several | - | - | -
ijo1366_T_ECOLI_1446_ACtex | ac [extracellular space] <-> ac [periplasm] | several | - | - | -
ijo1366_T_ECOLI_2021_RMNtex | rmn [extracellular space] <-> rmn [periplasm] | several | - | - | -
ijo1366_T_ECOLI_1875_RMNtpp | H+ [periplasm] + rmn [periplasm] -> H+ [cytosol] + rmn [cytosol] | several | - | - | -
ijo1366_T_ECOLI_1736_FE3tex | fe3 [extracellular space] <-> fe3 [periplasm] | several | - | - | -
ijo1366_T_ECOLI_1552_FE3abcpp | H2O [cytosol] + ATP [cytosol] + fe3 [periplasm] -> ADP [cytosol] + Phosphate [cytosol] + H+ [cytosol] + fe3 [cytosol] | several | - | - | -
ijo1366_T_ECOLI_1488_ALAALAtex | alaala [extracellular space] <-> alaala [periplasm] | several | - | - | -
ijo1366_T_ECOLI_1489_ALAALAabcpp | H2O [cytosol] + ATP [cytosol] + alaala [periplasm] -> ADP [cytosol] + Phosphate [cytosol] + H+ [cytosol] + alaala [cytosol] | several | - | - | -
ijo1366_T_ECOLI_1960_MNLtex | mnl [extracellular space] <-> mnl [periplasm] | several | - | - | -
ijo1366_T_ECOLI_1961_MNLptspp | Phosphoenolpyruvate [cytosol] + mnl [periplasm] -> Pyruvate [cytosol] + mnl1p [cytosol] | several | - | - | -
ijo1366_T_ECOLI_1661_CO2tex | co2 [extracellular space] <-> co2 [periplasm] | several | - | - | -
ijo1366_T_ECOLI_1399_23CUMPtex | 23cump [extracellular space] <-> 23cump [periplasm] | several | - | - | -
ijo1366_ECOLI_1498_AGM4Pt2pp_nottransport | H+ [periplasm] + anhgm4p [periplasm] -> H+ [cytosol] + anhgm4p [cytosol] | several | - | - | -
ijo1366_T_ECOLI_1694_DCAtex | dca [extracellular space] <-> dca [periplasm] | several | - | - | -
ijo1366_ECOLI_1529_FACOAL100t2pp_nottransport | ATP [cytosol] + CoA [cytosol] + H+ [periplasm] + dca [periplasm] -> PPi [cytosol] + AMP [cytosol] + H+ [cytosol] + Decanoyl-CoA [cytosol] | several | - | - | -
ijo1366_T_ECOLI_1454_ACGAL1Ptex | acgal1p [extracellular space] <-> acgal1p [periplasm] | several | - | - | -
ijo1366_T_ECOLI_1768_G3PCtex | g3pc [extracellular space] <-> g3pc [periplasm] | several | - | - | -
ijo1366_T_ECOLI_1559_G3PCabcpp | H2O [cytosol] + ATP [cytosol] + g3pc [periplasm] -> ADP [cytosol] + Phosphate [cytosol] + H+ [cytosol] + g3pc [cytosol] | several | - | - | -
ijo1366_T_ECOLI_1500_ARBtex | arab-L [extracellular space] <-> arab-L [periplasm] | several | - | - | -
ijo1366_T_ECOLI_1502_ARBt2rpp | H+ [periplasm] + arab-L [periplasm] <-> H+ [cytosol] + arab-L [cytosol] | several | - | - | -
ijo1366_T_ECOLI_1499_ARBt3ipp | H+ [periplasm] + arab-L [cytosol] -> H+ [cytosol] + arab-L [periplasm] | several | - | - | -
ijo1366_T_ECOLI_1501_ARBabcpp | H2O [cytosol] + ATP [cytosol] + arab-L [periplasm] -> ADP [cytosol] + Phosphate [cytosol] + H+ [cytosol] + arab-L [cytosol] | several | - | - | -
T_ECOLI_1503_ARBTNtonex | H+ [periplasm] + arbtn [extracellular space] -> H+ [cytosol] + arbtn [periplasm] | several | - | - | -
T_ECOLI_1504_ARBTNabcpp | H2O [cytosol] + ATP [cytosol] + arbtn [periplasm] -> ADP [cytosol] + Phosphate [cytosol] + H+ [cytosol] + arbtn [cytosol] | several | - | - | -
ijo1366_T_ECOLI_1449_ACACtex | acac [extracellular space] <-> acac [periplasm] | several | - | - | -
ijo1366_T_ECOLI_1450_ACACt2pp | H+ [periplasm] + acac [periplasm] <-> H+ [cytosol] + acac [cytosol] | several | - | - | -
ijo1366_T_ECOLI_1601_PA161abcpp | H2O [cytosol] + ATP [cytosol] + 1,2-dihexadec-9-enoyl-sn-glycerol 3-phosphate [cytosol] -> ADP [cytosol] + Phosphate [cytosol] + H+ [cytosol] + pa161 [periplasm] | several | - | - | -
ijo1366_T_ECOLI_1518_ASPtex | asp-L [extracellular space] <-> asp-L [periplasm] | several | - | - | -
ijo1366_T_ECOLI_1520_ASPt2_3pp | asp-L [periplasm] + 3 H+ [periplasm] -> L-Aspartate [cytosol] + 3 H+ [cytosol] | several | - | - | -
ijo1366_ASPt2pp_copy2 | asp-L [periplasm] + H+ [periplasm] <-> L-Aspartate [cytosol] + H+ [cytosol] | several | - | - | -
ijo1366_T_ECOLI_1522_ASPt2pp | asp-L [periplasm] + H+ [periplasm] -> L-Aspartate [cytosol] + H+ [cytosol] | several | - | - | -
ijo1366_T_ECOLI_1519_ASPt2_2pp | asp-L [periplasm] + 2 H+ [periplasm] -> L-Aspartate [cytosol] + 2 H+ [cytosol] | several | - | - | -
ijo1366_T_ECOLI_1521_ASPabcpp | H2O [cytosol] + ATP [cytosol] + asp-L [periplasm] -> ADP [cytosol] + Phosphate [cytosol] + L-Aspartate [cytosol] + H+ [cytosol] | several | - | - | -
T_ECOLI_1953_METSOX1tex | metsox-S-L [extracellular space] <-> metsox-S-L [periplasm] | several | - | - | -
T_ECOLI_1590_METSOX1abcpp | H2O [cytosol] + ATP [cytosol] + metsox-S-L [periplasm] -> ADP [cytosol] + Phosphate [cytosol] + H+ [cytosol] + metsox-S-L [cytosol] | several | - | - | -
ijo1366_T_ECOLI_1620_PGP141abcpp | H2O [cytosol] + ATP [cytosol] + Phosphatidylglycerophosphate (ditetradec-7-enoyl, n-C14:1) [cytosol] -> ADP [cytosol] + Phosphate [cytosol] + H+ [cytosol] + pgp141 [periplasm] | several | - | - | -
ijo1366_T_ECOLI_1923_D_LACtex | D-Lactate [extracellular space] <-> lac-D [periplasm] | several | - | - | -
ijo1366_T_ECOLI_1850_D_LACt2pp | H+ [periplasm] + lac-D [periplasm] <-> H+ [cytosol] + lac-D [cytosol] | several | - | - | -
ijo1366_T_ECOLI_1431_34dhpactex | 34dhpac [extracellular space] <-> 34dhpac [periplasm] | several | - | - | -
ijo1366_T_ECOLI_1679_CUtex | cu [extracellular space] <-> cu [periplasm] | several | - | - | -
ijo1366_T_ECOLI_1386_12DGR180tipp | 12dgr180 [periplasm] -> 1,2-Diacyl-sn-glycerol (dioctadecanoyl, n-C18:0) [cytosol] | several | - | - | -
ijo1366_T_ECOLI_1405_2AGPE140tipp | 2agpe140 [periplasm] -> 2-Acyl-sn-glycero-3-phosphoethanolamine (n-C14:0) [cytosol] | several | - | - | -
ijo1366_T_ECOLI_1645_BUTSO3tex | butso3 [extracellular space] <-> butso3 [periplasm] | several | - | - | -
ijo1366_T_ECOLI_1523_BUTSO3abcpp | H2O [cytosol] + ATP [cytosol] + butso3 [periplasm] -> ADP [cytosol] + Phosphate [cytosol] + H+ [cytosol] + Butanesulfonate [cytosol] | several | - | - | -
ijo1366_T_ECOLI_1716_DUMPtex | dump [extracellular space] <-> dump [periplasm] | several | - | - | -
ijo1366_T_ECOLI_1993_OCDCAtexi | ocdca [extracellular space] -> ocdca [periplasm] | several | - | - | -
ijo1366_ECOLI_1534_FACOAL180t2pp_nottransport | ATP [cytosol] + CoA [cytosol] + H+ [periplasm] + ocdca [periplasm] -> PPi [cytosol] + AMP [cytosol] + H+ [cytosol] + stcoa [cytosol] | several | - | - | -
ijo1366_T_ECOLI_2042_THMDtex | thymd [extracellular space] <-> thymd [periplasm] | several | - | - | -
ijo1366_T_ECOLI_1883_THMDt2pp | H+ [periplasm] + thymd [periplasm] -> H+ [cytosol] + thymd [cytosol] | several | - | - | -
ijo1366_T_ECOLI_1884_THMDt2rpp | H+ [periplasm] + thymd [periplasm] <-> H+ [cytosol] + thymd [cytosol] | several | - | - | -
ijo1366_3HPPtex: 3-hydroxypropionate transport via diffusion (extracellular to periplasm) | 3-Hydroxypropanoate; C01013 [extracellular space] <-> 3-Hydroxypropanoate; C01013 [periplasm] | several | - | - | -
ijo1366_3HPPtpp: 3-hydroxypropionate transport via proton symport (periplasm) | H+ [cytosol] + 3hpp [cytosol] -> 3-Hydroxypropanoate; C01013 [periplasm] + H+ [periplasm] | several | - | - | -
ijo1366_5MTRtex: 5-Methylthio-D-ribose transport via proton diffusion (extracellular to periplasm) | 5-Methylthio-D-ribose; C03089 [extracellular space] <-> 5-Methylthio-D-ribose; C03089 [periplasm] | several | - | - | -
ijo1366_5MTRtpp: 5-Methylthio-D-ribose transport via proton symport (periplasm) | H+ [cytosol] + 5mtr [cytosol] -> 5-Methylthio-D-ribose; C03089 [periplasm] + H+ [periplasm] | several | - | - | -
ijo1366_ACOLIPAabctex: Arabinose modified core oligosaccharide lipid A transport via ABC system (periplasm to extracellular) | H2O [cytosol] + ATP [cytosol] + acolipa [periplasm] -> ADP [cytosol] + Phosphate [cytosol] + H+ [cytosol] + acolipa [extracellular space] | several | - | - | -
ijo1366_ARBTNtonex: Aerobactin transport via ton system (extracellular) | H+ [periplasm] + Aerobactin [extracellular space] -> H+ [cytosol] + Aerobactin [periplasm] | several | - | - | -
ijo1366_ARBTNabcpp: Aerobactin transport via ABC system (periplasm) | H2O [cytosol] + ATP [cytosol] + Aerobactin [periplasm] -> ADP [cytosol] + Phosphate [cytosol] + H+ [cytosol] + Aerobactin [cytosol] | several | - | - | -
ijo1366_ARBTtex: Arbutin transport via diffusion (extracellular to periplasm) | Arbutin; C06186 [extracellular space] -> Arbutin; C06186 [periplasm] | several | - | - | -
ijo1366_ARBTptspp: Arbutin transport via PEP:Pyr PTS (periplasm) | Phosphoenolpyruvate [cytosol] + Arbutin; C06186 [periplasm] -> Pyruvate [cytosol] + arbt6p [cytosol] | several | - | - | -
ijo1366_BTNtex: Biotin transport via diffusion (extracellular to periplasm) | Biotin; C00120 [extracellular space] <-> Biotin; C00120 [periplasm] | several | - | - | -
ijo1366_BTNt2ipp: Biotin transport via proton symport (periplasm) | H+ [periplasm] + Biotin; C00120 [periplasm] -> H+ [cytosol] + btn [cytosol] | several | - | - | -
ijo1366_CHTBStex: Chitobiose transport via diffusion (extracellular to periplasm) | N,N'-diacetylchitobiose; C01674 [extracellular space] <-> N,N'-diacetylchitobiose; C01674 [periplasm] | several | - | - | -
ijo1366_CHTBSptspp: Chitobiose transport via PEP:Pyr PTS (periplasm) | Phosphoenolpyruvate [cytosol] + N,N'-diacetylchitobiose; C01674 [periplasm] -> Pyruvate [cytosol] + Diacetylchitobiose-6-phosphate [cytosol] | several | - | - | -
ijo1366_CLtex: Chloride (Cl-1) transport via diffusion (extracellular to periplasm) | Chloride; C00698 [extracellular space] <-> Chloride; C00698 [periplasm] | several | - | - | -
ijo1366_CLt3_2pp: Chloride transport out via proton antiport (2:1) (periplasm) | H+ [cytosol] + 2 Chloride; C00698 [periplasm] -> H+ [periplasm] + 2 cl [cytosol] | several | - | - | -
ijo1366_COLIPAPabctex: Core oligosaccharide lipid A diphosphate transport via ABC system (periplasm to extracellular) | H2O [cytosol] + ATP [cytosol] + Core oligosaccharide lipid A diphosphate [periplasm] -> ADP [cytosol] + Phosphate [cytosol] + H+ [cytosol] + Core oligosaccharide lipid A diphosphate [extracellular space] | several | - | - | -
ijo1366_ECA4COLIPAabctex: Enterobacterial common antigen (x4) core oligosaccharide lipid A transport via ABC system (periplasm to extracellular) | H2O [cytosol] + ATP [cytosol] + eca4colipa [periplasm] -> ADP [cytosol] + Phosphate [cytosol] + H+ [cytosol] + eca4colipa [extracellular space] | several | - | - | -
ijo1366_ENLIPAabctex: Phosphoethanolamine lipid A transport via ABC system (periplasm to extracellular) | H2O [cytosol] + ATP [cytosol] + enlipa [periplasm] -> ADP [cytosol] + Phosphate [cytosol] + H+ [cytosol] + enlipa [extracellular space] | several | - | - | -
ijo1366_FE3HOXUtex: Fe(III)hydroxamate unloaded secretion | H+ [periplasm] + fe3hox-un [cytosol] -> H+ [cytosol] + fe3hox-un [periplasm] | several | - | - | -
ijo1366_FECRMUtpp: Ferrichrome (minus Fe) secretion (to periplasm) | H+ [periplasm] + fecrm-un [cytosol] -> H+ [cytosol] + fecrm-un [periplasm] | several | - | - | -
ijo1366_FEOXAMUtpp: Ferroxamine (minus Fe3) secretion (to periplasm) | H+ [periplasm] + feoxam-un [cytosol] -> H+ [cytosol] + feoxam-un [periplasm] | several | - | - | -
ijo1366_GALCTNLtex: L-galactonate transport via diffusion (extracellular to periplasm) | L-Galactonate; C15930 [extracellular space] <-> L-Galactonate; C15930 [periplasm] | several | - | - | -
ijo1366_GALCTNLt2pp: L-galactonate transport via proton symport (periplasm) | H+ [periplasm] + L-Galactonate; C15930 [periplasm] -> H+ [cytosol] + galctn-L [cytosol] | several | - | - | -
ijo1366_LALADGLUtex: L-alanyl-D-glutamate transport via diffusion (extracellular to periplasm) | L-alanine-D-glutamate [extracellular space] <-> L-alanine-D-glutamate [periplasm] | several | - | - | -
ijo1366_LALADGLUtpp: L-alanyl-D-glutamate transport in via proton symport (periplasm) | H+ [periplasm] + L-alanine-D-glutamate [periplasm] -> H+ [cytosol] + L-alanine-D-glutamate [cytosol] | several | - | - | -
ijo1366_LALALGLUtex: L-alanyl-L-glutamate transport via diffusion (extracellular to periplasm) | L-alanine-L-glutamate [extracellular space] <-> L-alanine-L-glutamate [periplasm] | several | - | - | -
ijo1366_LALALGLUtpp: L-alanyl-L-glutamate transport in via proton symport (periplasm) | H+ [periplasm] + L-alanine-L-glutamate [periplasm] -> H+ [cytosol] + L-alanine-L-glutamate [cytosol] | several | - | - | -
ijo1366_LIPOtex: Lipoate transport via diffusion (extracellular to periplasm) | Lipoate; C00725 [extracellular space] <-> Lipoate; C00725 [periplasm] | several | - | - | -
ijo1366_LIPOt2pp: Lipoate transport via proton symport (periplasm) | H+ [periplasm] + Lipoate; C00725 [periplasm] -> H+ [cytosol] + lipoate [cytosol] | several | - | - | -
ijo1366_MEOHtex: Methanol transport via diffusion (extracellular to periplasm) | Methanol; C00132 [extracellular space] <-> Methanol; C00132 [periplasm] | several | - | - | -
ijo1366_MEOHtrpp: Methanol reversible transport via diffusion (periplasm) | Methanol; C00132 [periplasm] <-> meoh [cytosol] | several | - | - | -
ijo1366_METSOX1tex: L-methionine S-oxide diffusion (extracellular) | metsox_S__L_e; L-Methionine Sulfoxide [extracellular space] <-> metsox_S__L_p; L-Methionine Sulfoxide [periplasm] | several | - | - | -
ijo1366_METSOX1abcpp: L-methionine S-oxide transport via ABC system (periplasm) | H2O [cytosol] + ATP [cytosol] + metsox_S__L_p; L-Methionine Sulfoxide [periplasm] -> ADP [cytosol] + Phosphate [cytosol] + H+ [cytosol] + metsox-S-L [cytosol] | several | - | - | -
ijo1366_MPTG: Murein polymerizing transglycosylase | 2 uaagmda [cytosol] -> 2 H+ [cytosol] + 2 udcpdp [cytosol] + murein5p5p [periplasm] | several | - | - | -
ijo1366_PYDAMtex: Pyridoxamine transport via diffusion (extracellular) | Pyridoxamine; C00534 [extracellular space] <-> Pyridoxamine; C00534 [periplasm] | several | - | - | -
ijo1366_PYDAMtpp: Pyridoxamine import | Pyridoxamine; C00534 [periplasm] -> pydam [cytosol] | several | - | - | -
ijo1366_PYDXNtex: Pyridoxine transport via diffusion (extracellular) | Pyridoxine; C00314 [extracellular space] <-> Pyridoxine; C00314 [periplasm] | several | - | - | -
ijo1366_PYDXNtpp: Pyridoxine import | Pyridoxine; C00314 [periplasm] -> pydxn [cytosol] | several | - | - | -
ijo1366_PYDXtex: Pyridoxal transport via diffusion (extracellular) | Pyridoxal; C00250 [extracellular space] <-> Pyridoxal; C00250 [periplasm] | several | - | - | -
ijo1366_PYDXtpp: Pyridoxal import | Pyridoxal; C00250 [periplasm] -> pydx [cytosol] | several | - | - | -
ijo1366_QUIN2tex: Quinate transport via diffusion (extracellular to periplasm) | Quinate; C00296 [extracellular space] <-> Quinate; C00296 [periplasm] | several | - | - | -
ijo1366_QUIN2tpp: Quinate transport (periplasm) | Quinate; C00296 [periplasm] <-> quin [cytosol] | several | - | - | -
ijo1366_TARTRDtex: D-tartrate transport via diffusion (extracellular to periplasm) | D-tartrate; C02107 [extracellular space] <-> D-tartrate; C02107 [periplasm] | several | - | - | -
ijo1366_TARTt2_3pp: D-tartrate transport via proton symport (3 H) (periplasm) | 3 H+ [periplasm] + D-tartrate; C02107 [periplasm] -> 3 H+ [cytosol] + tartr-D [cytosol] | several | - | - | -
ijo1366_T_ECOLI_1526_CD2abcpp | H2O [cytosol] + ATP [cytosol] + cd2 [cytosol] -> ADP [cytosol] + Phosphate [cytosol] + H+ [cytosol] + cd2 [periplasm] | several | - | - | -
ijo1366_T_ECOLI_1653_CD2tpp | cd2 [periplasm] -> cd2 [cytosol] | several | - | - | -
ijo1366_T_ECOLI_1651_CD2t3pp | H+ [periplasm] + cd2 [cytosol] -> H+ [cytosol] + cd2 [periplasm] | several | - | - | -
ijo1366_T_ECOLI_1672_CRNt8pp | crn [periplasm] + crn-D [cytosol] -> crn [cytosol] + crn-D [periplasm] | several | - | - | -
ijo1366_T_ECOLI_1542_CRNDabcpp | H2O [cytosol] + ATP [cytosol] + crn-D [periplasm] -> ADP [cytosol] + Phosphate [cytosol] + H+ [cytosol] + crn-D [cytosol] | several | - | - | -
ijo1366_T_ECOLI_1670_CRNDt2rpp | H+ [periplasm] + crn-D [periplasm] <-> H+ [cytosol] + crn-D [cytosol] | several | - | - | -
ijo1366_CMtex: Chloramphenicol transport via diffusion (extracellular to periplasm) | Chloramphenicol; C00918 [extracellular space] <-> Chloramphenicol; C00918 [periplasm] | several | - | - | -
ijo1366_CMtpp: Chloramphenicol transport via TolC system | H+ [periplasm] + Chloramphenicol; C00918 [periplasm] -> H+ [cytosol] + Chloramphenicol; C00918 [extracellular space] | several | - | - | -
ijo1366_DOXRBCNtex: Doxorubicin transport via diffusion (extracellular to periplasm) | Doxorubicin; C01661 [extracellular space] <-> Doxorubicin; C01661 [periplasm] | several | - | - | -
ijo1366_DOXRBCNtpp: Doxorubicin transport via TolC system | H+ [periplasm] + Doxorubicin; C01661 [periplasm] -> H+ [cytosol] + Doxorubicin; C01661 [extracellular space] | several | - | - | -
ijo1366_FUSAtex: Fusidic acid transport via diffusion (extracellular to periplasm) | Fusidic acid; C06694 [extracellular space] <-> Fusidic acid; C06694 [periplasm] | several | - | - | -
ijo1366_FUSAtpp: Fusidic acid transport via TolC system | H+ [periplasm] + Fusidic acid; C06694 [periplasm] -> H+ [cytosol] + Fusidic acid; C06694 [extracellular space] | several | - | - | -
ijo1366_MINCYCtex: Minocycline transport via diffusion (extracellular to periplasm) | Minocycline; C07225 [extracellular space] <-> Minocycline; C07225 [periplasm] | several | - | - | -
ijo1366_MINCYCtpp: Minocycline transport via TolC system | H+ [periplasm] + Minocycline; C07225 [periplasm] -> H+ [cytosol] + Minocycline; C07225 [extracellular space] | several | - | - | -
ijo1366_NOVBCNtex: Novobiocin transport via diffusion (extracellular to periplasm) | Novobiocin; C05080 [extracellular space] <-> Novobiocin; C05080 [periplasm] | several | - | - | -
ijo1366_NOVBCNtpp: Novobiocin transport via TolC system | H+ [periplasm] + Novobiocin; C05080 [periplasm] -> H+ [cytosol] + Novobiocin; C05080 [extracellular space] | several | - | - | -
ijo1366_RFAMPtex: Rifampin transport via diffusion (extracellular to periplasm) | Rifampin; C06688 [extracellular space] <-> Rifampin; C06688 [periplasm] | several | - | - | -
ijo1366_RFAMPtpp: Rifampin transport via TolC system | H+ [periplasm] + Rifampin; C06688 [periplasm] -> H+ [cytosol] + Rifampin; C06688 [extracellular space] | several | - | - | -
ijo1366_TTRCYCtex: Tetracycline transport via diffusion (extracellular to periplasm) | Tetracycline; C06570 [extracellular space] <-> Tetracycline; C06570 [periplasm] | several | - | - | -
ijo1366_TTRCYCtpp: Tetracycline transport via TolC system | H+ [periplasm] + Tetracycline; C06570 [periplasm] -> H+ [cytosol] + Tetracycline; C06570 [extracellular space] | several | - | - | -